iEH410 (abhineet-agarwal/iGEM-IITB): genome-scale metabolic model of an organism or community that the file does not name
File iEH410.xml in the GitHub repository abhineet-agarwal/iGEM-IITB.

The model has 410 reactions, 363 metabolites and 0 genes. Metabolites by compartment: cytoplasm 218, chloroplastide 65, mitochondrion 44, endoplasmic_reticulum 16, extracellular 16, coccolith vesicle 4.
The model file names no subsystems; reactions are grouped by the subsystem or pathway that their identifiers have in BiGG, VMH, KEGG or MetaCyc, so a group may be only a fragment of its pathway.

Subsystems (reactions, genes):
- Reactions with no subsystem: 201, 0
- Transport: 88, 0
- Nucleotide Salvage Pathway: 25, 0
- Glycolysis / Gluconeogenesis: 11, 0
- Exchange and demand reactions: 10, 0
- Exchange/demand reaction: 10, 0
- Cofactor and Prosthetic Group Biosynthesis: 8, 0
- Alternate Carbon Metabolism: 8, 0
- Pentose phosphate pathway: 7, 0
- Purine and Pyrimidine Biosynthesis: 6, 0
- Threonine and Lysine Metabolism: 5, 0
- Histidine metabolism: 5, 0
- Tyrosine, Tryptophan, and Phenylalanine Metabolism: 3, 0
- Glycine and Serine Metabolism: 3, 0
- Cysteine Metabolism: 2, 0
- Glutamate metabolism: 2, 0
- Folate Metabolism: 2, 0
- Valine, leucine, and isoleucine metabolism: 2, 0
- Methionine Metabolism: 2, 0
- Aminobenzoate degradation: 1, 0
- Valine, leucine and isoleucine degradation: 1, 0
- Nucleotide Metabolism: 1, 0
- Folate biosynthesis: 1, 0
- Fructose and mannose metabolism: 1, 0
- Butanoate metabolism: 1, 0
- Biomass and maintenance functions: 1, 0
- Anaplerotic Reactions: 1, 0
- Purine synthesis: 1, 0
- Oxidative Phosphorylation: 1, 0

Biomass reaction Long Chain Molecules Biomass: 0.33771 water + 0.10421 GTP + 0.058616 ATP(4-) + 0.058616 UTP + 0.10421 CTP + 0.0064079 1,3-beta-D-Glucan + 0.0021191 dATP + 0.0021191 dTTP + 0.0039356 dCTP + 0.0039356 dGTP => 0.33771 Diphosphate + long chain metabolites biomass

Biomass reaction Lipid biomass (log) (Chloroplastide): 0.25358 water + 0.0036923 fatty acid replacement [16,3mmol/1000L] + 0.52305 fatty acid replacement [16,3mmol/1000L] + 0.25888 Glyceraldehyde 3-phosphate + 0.011987 CTP + 0.033764 UDP-6-sulfoquinovose + 0.26699 UDPgalactose => 0.52305 Coenzyme A + 0.26699 hydrogenphosphate + 0.011987 CMP + 0.30075 UDP + lipid biomass precursor; Co2 [16,3mmol/1000L]; d7 cultivation, 200microE logphase